Cofactor and Prosthetic Group Biosynthesis in Escherichia coli str. K-12 substr. MG1655 (part 1 of 2)
Subsystem of model (coltonlloyd/OptAux), a genome-scale metabolic model of Escherichia coli str. K-12 substr. MG1655. It holds 219 reactions and 179 genes.

1. Acyl-carrier protein synthase (ACPS1), EC 2.7.8.7
   CoA + Apoprotein → Adenosine 3',5'-bisphosphate + Acyl carrier protein + H+  (cytosol)
   Genes: acpT [b3475] or acpS [b2563]

2. 4-amino-4-deoxychorismate synthase (ADCS), EC 2.6.1.85
   Chorismate + L-Glutamine → L-Glutamate + 4-amino-4-deoxychorismate  (cytosol)
   Genes: pabA [b3360] and pabB [b1812]

3. 4-aminobenzoate synthase (ADCL), EC 4.1.3.38
   4-amino-4-deoxychorismate → Pyruvate + H+ + 4-Aminobenzoate  (cytosol)
   Genes: pabC [b1096]

4. Dihydropteroate synthase (DHPS2), EC 2.5.1.15
   6-hydroxymethyl-dihydropterin pyrophosphate + 4-Aminobenzoate → Dihydropteroate + Diphosphate  (cytosol)
   Genes: folP [b3177]

5. Dihydrofolate synthase (DHFS), EC 6.3.2.12, 6.3.2.17
   ATP + L-Glutamate + Dihydropteroate → 7,8-Dihydrofolate + H+ + ADP + Phosphate  (cytosol)
   Genes: folC [b2315]

6. Dihydrofolate reductase (DHFR), EC 1.5.1.3
   H+ + NADPH + 7,8-Dihydrofolate ⇌ NADP+ + 5,6,7,8-Tetrahydrofolate  (cytosol)
   Genes: folM [b1606] or folA [b0048]

7. 1-deoxy-D-xylulose 5-phosphate synthase (DXPS), EC 2.2.1.7
   H+ + Pyruvate + Glyceraldehyde 3-phosphate → CO2 + 1-deoxy-D-xylulose 5-phosphate  (cytosol)
   Genes: dxs [b0420]

8. 1-deoxy-D-xylulose reductoisomerase (DXPRIi), EC 1.1.1.267
   1-deoxy-D-xylulose 5-phosphate + NADPH + H+ → 2-C-methyl-D-erythritol 4-phosphate + NADP+  (cytosol)
   Genes: dxr [b0173]

9. 2-C-methyl-D-erythritol 4-phosphate cytidylyltransferase (MEPCT), EC 2.7.7.60
   CTP + 2-C-methyl-D-erythritol 4-phosphate + H+ → Diphosphate + 4-(cytidine 5'-diphospho)-2-C-methyl-D-erythritol  (cytosol)
   Genes: ispD [b2747]

10. 4-(cytidine 5'-diphospho)-2-C-methyl-D-erythritol kinase (CDPMEK), EC 2.7.1.148
   4-(cytidine 5'-diphospho)-2-C-methyl-D-erythritol + ATP → 2-phospho-4-(cytidine 5'-diphospho)-2-C-methyl-D-erythritol + H+ + ADP  (cytosol)
   Genes: ispE [b1208]

11. 2-C-methyl-D-erythritol 2,4-cyclodiphosphate synthase (MECDPS), EC 4.6.1.12
   2-phospho-4-(cytidine 5'-diphospho)-2-C-methyl-D-erythritol → 2-C-methyl-D-erythritol 2,4-cyclodiphosphate + CMP  (cytosol)
   Genes: ispF [b2746]

12. 2C-methyl-D-erythritol 2,4 cyclodiphosphate dehydratase (MECDPDH5)
   2-C-methyl-D-erythritol 2,4-cyclodiphosphate + 2 Flavodoxin reduced + H+ → H2O + 2 Flavodoxin semi oxidized + 1-hydroxy-2-methyl-2-(E)-butenyl 4-diphosphate  (cytosol)
   Genes: (fldB [b2895] and ispG [b2515]) or (fldA [b0684] and ispG [b2515])

13. 1-hydroxy-2-methyl-2-(E)-butenyl 4-diphosphate reductase (dmpp) (DMPPS), EC 1.17.1.2
   1-hydroxy-2-methyl-2-(E)-butenyl 4-diphosphate + H+ + NADH → H2O + Dimethylallyl diphosphate + NAD+  (cytosol)
   Genes: ispH [b0029]

14. Dimethylallyltranstransferase (DMATT), EC 2.5.1.1
   Dimethylallyl diphosphate + Isopentenyl diphosphate → Diphosphate + Geranyl diphosphate  (cytosol)
   Genes: ispA [b0421]

15. Geranyltranstransferase (GRTT), EC 2.5.1.10
   Isopentenyl diphosphate + Geranyl diphosphate → Diphosphate + Farnesyl diphosphate  (cytosol)
   Genes: ispA [b0421]

16. Heme O synthase (HEMEOS), EC 2.5.1.-
   Farnesyl diphosphate + H2O + Protoheme → Diphosphate + Heme O  (cytosol)
   Genes: cyoE [b0428]

17. Octaprenyl pyrophosphate synthase (OCTDPS), EC 2.5.1.90
   5 Isopentenyl diphosphate + Farnesyl diphosphate → 5 Diphosphate + All-trans-Octaprenyl diphosphate  (cytosol)
   Genes: ispB [b3187]

18. 1,4-dihydroxy-2-naphthoate octaprenyltransferase (DHNAOT4), EC 2.5.1.74
   All-trans-Octaprenyl diphosphate + H+ + 1,4-Dihydroxy-2-naphthoate → CO2 + Diphosphate + 2-Demethylmenaquinol 8  (cytosol)
   Genes: menA [b3930]

19. S-adenosylmethione:2-demthylmenaquinole methyltransferase (menaquinone 8) (AMMQLT8), EC 2.1.1.163
   S-Adenosyl-L-methionine + 2-Demethylmenaquinol 8 → Menaquinol 8 + S-Adenosyl-L-homocysteine + H+  (cytosol)
   Genes: ubiE [b3833]

20. Hydroxybenzoate octaprenyltransferase (HBZOPT), EC 2.5.1.39
   4-Hydroxybenzoate + All-trans-Octaprenyl diphosphate → 3-Octaprenyl-4-hydroxybenzoate + Diphosphate  (cytosol)
   Genes: ubiA [b4040]

21. Octaprenyl-hydroxybenzoate decarboxylase (OPHBDC), EC 4.1.1.98
   H+ + 3-Octaprenyl-4-hydroxybenzoate → 2-Octaprenylphenol + CO2  (cytosol)
   Genes: ubiD [b3843] and ubiX [b2311]

22. 2-Octaprenylphenol hydroxylase (OPHHX)
   0.5 O2 + 2-Octaprenylphenol → 2-Octaprenyl-6-hydroxyphenol  (cytosol)
   Genes: ubiB [b3835]

23. 2-octaprenyl-6-hydroxyphenol methylase (OHPHM), EC 2.1.1.222
   S-Adenosyl-L-methionine + 2-Octaprenyl-6-hydroxyphenol → 2-Octaprenyl-6-methoxyphenol + S-Adenosyl-L-homocysteine + H+  (cytosol)
   Genes: ubiG [b2232]

24. 2-octaprenyl-6-methoxyphenol hydroxylase (OMPHHX)
   0.5 O2 + 2-Octaprenyl-6-methoxyphenol → 2-Octaprenyl-6-methoxy-1,4-benzoquinol  (cytosol)
   Genes: ubiH [b2907]

25. 2-Octaprenyl-6-methoxy-benzoquinol methylase (OMBZLM), EC 2.1.1.201
   2-Octaprenyl-6-methoxy-1,4-benzoquinol + S-Adenosyl-L-methionine → S-Adenosyl-L-homocysteine + H+ + 2-Octaprenyl-3-methyl-6-methoxy- 1,4-benzoquinol  (cytosol)
   Genes: ubiE [b3833]

26. 2-Octaprenyl-3-methyl-6-methoxy-1,4-benzoquinol hydroxylase (OMMBLHX)
   0.5 O2 + 2-Octaprenyl-3-methyl-6-methoxy- 1,4-benzoquinol → 2-Octaprenyl-3-methyl-5-hydroxy-6-methoxy-1,4-benzoquinol  (cytosol)
   Genes: ubiF [b0662]

27. 3-Dimethylubiquinonol 3-methyltransferase (DMQMT), EC 2.1.1.64
   2-Octaprenyl-3-methyl-5-hydroxy-6-methoxy-1,4-benzoquinol + S-Adenosyl-L-methionine → Ubiquinol-8 + S-Adenosyl-L-homocysteine + H+  (cytosol)
   Genes: ubiG [b2232]

28. 2-Octaprenyl-3-methyl-6-methoxy-1,4-benzoquinol hydroxylase (anaerobic) (OMMBLHX3)
   2 ATP + 3 H2O + 2-Octaprenyl-3-methyl-6-methoxy- 1,4-benzoquinol + NAD+ → 2-Octaprenyl-3-methyl-5-hydroxy-6-methoxy-1,4-benzoquinol + NADH + 2 ADP + 3 H+ + 2 Phosphate  (cytosol)

29. 2-octaprenyl-6-methoxyphenol hydroxylase (anaerobic) (OMPHHX3)
   3 H2O + NAD+ + 2 ATP + 2-Octaprenyl-6-methoxyphenol → 2 Phosphate + 2-Octaprenyl-6-methoxy-1,4-benzoquinol + 3 H+ + 2 ADP + NADH  (cytosol)

30. 2-Octaprenylphenol hydroxylase (anaerobic) (OPHHX3)
   3 H2O + NAD+ + 2-Octaprenylphenol + 2 ATP → NADH + 2 ADP + 2-Octaprenyl-6-hydroxyphenol + 3 H+ + 2 Phosphate  (cytosol)

31. Undecaprenyl diphosphate synthase (UDCPDPS), EC 2.5.1, 2.5.1.31, 2.5.1.
   8 Isopentenyl diphosphate + Farnesyl diphosphate → Undecaprenyl diphosphate + 8 Diphosphate  (cytosol)
   Genes: ispU [b0174]

32. Isopentenyl-diphosphate D-isomerase (IPDDI), EC 5.3.3.2
   Isopentenyl diphosphate ⇌ Dimethylallyl diphosphate  (cytosol)
   Genes: idi [b2889]

33. 1-hydroxy-2-methyl-2-(E)-butenyl 4-diphosphate reductase (ipdp) (IPDPS), EC 1.17.1.2
   1-hydroxy-2-methyl-2-(E)-butenyl 4-diphosphate + H+ + NADH → H2O + Isopentenyl diphosphate + NAD+  (cytosol)
   Genes: ispH [b0029]

34. Pyridoxine 5'-phosphate synthase (PDX5PS)
   O-Phospho-4-hydroxy-L-threonine + 1-deoxy-D-xylulose 5-phosphate + NAD+ → 2 H2O + CO2 + Pyridoxine 5'-phosphate + Phosphate + H+ + NADH  (cytosol)
   Genes: pdxA [b0052] and pdxJ [b2564]

35. Pyridoxine 5'-phosphate oxidase (anaerboic (PDX5PO2)
   NAD+ + Pyridoxine 5'-phosphate → NADH + Pyridoxal 5'-phosphate + H+  (cytosol)

36. D-alanine transaminase (ALATA_D2)
   Pyridoxal 5'-phosphate + D-Alanine → Pyruvate + Pyridoxamine 5'-phosphate  (cytosol)
   Genes: glyA [b2551] or ltaE [b0870]

37. Hypothetical enyme (HYPOE), EC 3.1.3.74
   H2O + Pyridoxamine 5'-phosphate → Pyridoxamine + Phosphate  (cytosol)

38. Pyridoxamine kinase (PYDAMK), EC 2.7.1.35
   Pyridoxamine + ATP → Pyridoxamine 5'-phosphate + H+ + ADP  (cytosol)
   Genes: pdxK [b2418]

39. Pyridoxamine 5'-phosphate oxidase (PYAM5PO), EC 1.4.3.5
   O2 + H2O + Pyridoxamine 5'-phosphate → Pyridoxal 5'-phosphate + Hydrogen peroxide + Ammonium  (cytosol)
   Genes: pdxH [b1638]

40. Alanine transaminase (ALATA_L2)
   L-Alanine + Pyridoxal 5'-phosphate → Pyruvate + Pyridoxamine 5'-phosphate  (cytosol)
   Genes: ltaE [b0870] or glyA [b2551]

41. Pyridoxal 5-phosphate phosphatase (PYDXPP), EC 3.1.3.74
   H2O + Pyridoxal 5'-phosphate → Phosphate + Pyridoxal  (cytosol)
   Genes: cof [b0446] or yigL [b3826] or ybhA [b0766]

42. Pyridoxal kinase (PYDXK), EC 2.7.1.35
   ATP + Pyridoxal → Pyridoxal 5'-phosphate + H+ + ADP  (cytosol)
   Genes: pdxY [b1636] or pdxK [b2418]

43. Pyridoxine 5'-phosphate oxidase (PDX5POi), EC 1.4.3.5
   O2 + Pyridoxine 5'-phosphate → Pyridoxal 5'-phosphate + Hydrogen peroxide  (cytosol)
   Genes: pdxH [b1638]

44. Pyridoxine 5-phosphate phosphatase (PDXPP), EC 3.1.3.74
   H2O + Pyridoxine 5'-phosphate → Pyridoxine + Phosphate  (cytosol)
   Genes: ybhA [b0766]

45. Pyridoxine kinase (PYDXNK), EC 2.7.1.35
   Pyridoxine + ATP → Pyridoxine 5'-phosphate + H+ + ADP  (cytosol)
   Genes: pdxK [b2418]

46. Thiazole phosphate synthesis (THZPSN3)
   NADPH + IscS with bound sulfur + ATP + Dehydroglycine + 1-deoxy-D-xylulose 5-phosphate + H+ → 2 H2O + NADP+ + 4-Methyl-5-(2-phosphoethyl)-thiazole + Diphosphate + IscS sulfur acceptor protein + CO2 + AMP  (cytosol)
   Genes: iscS [b2530] and thiF [b3992] and thiH [b3990] and thiI [b0423] and thiS [b4407]

47. Thiamine-phosphate diphosphorylase (TMPPP), EC 2.5.1.3
   4-Methyl-5-(2-phosphoethyl)-thiazole + 2-Methyl-4-amino-5-hydroxymethylpyrimidine diphosphate + H+ → Diphosphate + Thiamin monophosphate  (cytosol)
   Genes: thiE [b3993]

48. Thiamine-phosphate kinase (TMPK), EC 2.7.4.16
   ATP + Thiamin monophosphate → Thiamine diphosphate + ADP  (cytosol)
   Genes: thiL [b0417]

49. Thiamin pyrophosphatase (TDP), EC 3.6.1, 3.6.1.-, 3.6.1.15
   Thiamine diphosphate + H2O → Phosphate + H+ + Thiamin monophosphate  (cytosol)
   Genes: nudJ [b1134]

50. ThDP adenylyl transferase (ThDPAT), EC 2.7.7
   Thiamine diphosphate + H+ + ADP → Adenosine thiamine triphosphate + Phosphate  (cytosol)

51. ISC Cysteine desulfuration (ICYSDS)
   L-Cysteine + IscS sulfur acceptor protein → L-Alanine + IscS with bound sulfur  (cytosol)
   Genes: iscS [b2530]

52. 8-amino-7-oxononanoate synthase (AOXSr2), EC 2.3.1.47
   L-Alanine + Pimeloyl-[acyl-carrier protein] → 8-Amino-7-oxononanoate + CO2 + Acyl carrier protein  (cytosol)
   Genes: bioF [b0776]

53. Adenosylmethionine-8-amino-7-oxononanoate transaminase (AMAOTr), EC 2.6.1.62
   8-Amino-7-oxononanoate + S-Adenosyl-L-methionine ⇌ 7,8-Diaminononanoate + S-Adenosyl-4-methylthio-2-oxobutanoate  (cytosol)
   Genes: bioA [b0774]

54. Dethiobiotin synthase (DBTS), EC 6.3.3.3
   7,8-Diaminononanoate + CO2 + ATP → Phosphate + Dethiobiotin + 3 H+ + ADP  (cytosol)
   Genes: bioD [b0778]

55. Biotin synthase (BTS5)
   Dethiobiotin + [2Fe-2S] iron-sulfur cluster + S-Adenosyl-L-methionine → Biotin + 5'-Deoxyadenosine + H+ + L-Methionine + [2Fe-1S] desulfurated iron-sulfur cluster  (cytosol)
   Genes: bioB [b0775]

56. ISC [2Fe-2S] regeneration (I2FE2SR)
   IscS with bound sulfur + [2Fe-1S] desulfurated iron-sulfur cluster + IscU scaffold protein → IscS sulfur acceptor protein + IscU with bound [2Fe-2S] cluster + 4 H+  (cytosol)
   Genes: iscS [b2530] and iscU [b2529]

57. ISC [2Fe-2S] Synthesis II (I2FE2SS2)
   2 IscS with bound sulfur + 2 Fe2+ + IscU with bound [2Fe-2S] cluster + FADH2 → IscU with two bound [2Fe-2S] clusters + 2 IscS sulfur acceptor protein + 6 H+ + FAD  (cytosol)
   Genes: cyaY [b3807] and iscS [b2530] and iscU [b2529]

58. ISC [4Fe-4S] Reduction (I4FE4SR)
   IscU with two bound [2Fe-2S] clusters + FADH2 + 2 H+ → IscU with bound [4Fe-4S] cluster + FAD  (cytosol)
   Genes: iscU [b2529]

59. ISC [4Fe-4S] Transfer (I4FE4ST)
   IscU with bound [4Fe-4S] cluster + 4 H+ → IscU scaffold protein + [4Fe-4S] iron-sulfur cluster  (cytosol)
   Genes: iscA [b2528] and iscU [b2529]

60. Iron-sulfur cluster damage (peroxide, spontaneous) (FESD1s)
   Hydrogen peroxide + 2 [4Fe-4S] iron-sulfur cluster + 2 H+ → 2 H2O + 2 Fe3+ + 2 [3Fe-4S] damaged iron-sulfur cluster  (cytosol)
   Genes: none (spontaneous)

61. Iron-sulfur cluster repair (FESR)
   Fe2+ + [3Fe-4S] damaged iron-sulfur cluster → [4Fe-4S] iron-sulfur cluster  (cytosol)
   Genes: ytfE [b4209]

62. Iron-sulfur cluster damage (nitrous oxide, spontaneous) (FESD2s)
   2 H+ + 2 Nitric oxide + 2 [4Fe-4S] iron-sulfur cluster → H2O + 2 Fe3+ + Nitrous oxide + 2 [3Fe-4S] damaged iron-sulfur cluster  (cytosol)
   Genes: none (spontaneous)

63. Fe(III) reduction (FE3Ri)
   2 Fe3+ + FADH2 → 2 Fe2+ + 2 H+ + FAD  (cytosol)
   Genes: fre [b3844]

64. Ferrochelatase (FCLT), EC 4.99.1.1
   Fe2+ + Protoporphyrin → 2 H+ + Protoheme  (cytosol)
   Genes: hemH [b0475]

65. ISC [2Fe-2S] Synthesis (I2FE2SS)
   2 IscS with bound sulfur + 2 Fe2+ + FADH2 + IscU scaffold protein → 2 IscS sulfur acceptor protein + IscU with bound [2Fe-2S] cluster + 6 H+ + FAD  (cytosol)
   Genes: cyaY [b3807] and iscS [b2530] and iscU [b2529]

66. ISC [2Fe-2S] Transfer (I2FE2ST)
   IscU with bound [2Fe-2S] cluster + 4 H+ → IscU scaffold protein + [2Fe-2S] iron-sulfur cluster  (cytosol)
   Genes: iscA [b2528] and iscU [b2529]

67. SUF [2Fe-2S] Synthesis (S2FE2SS)
   H2O + ATP + SufBCD scaffold complex + 2 Fe2+ + 2 SufSE with bound sulfur + FADH2 → SufBCD with bound [2Fe-2S] cluster + 7 H+ + ADP + 2 SufSE sulfur acceptor complex + Phosphate + FAD  (cytosol)
   Genes: cyaY [b3807] and sufB [b1683] and sufC [b1682] and sufD [b1681] and sufE [b1679] and sufS [b1680]

68. SUF [2Fe-2S] Synthesis II (S2FE2SS2)
   SufBCD with bound [2Fe-2S] cluster + H2O + ATP + 2 Fe2+ + 2 SufSE with bound sulfur + FADH2 → SufBCD with two bound [2Fe-2S] clusters + 7 H+ + ADP + 2 SufSE sulfur acceptor complex + Phosphate + FAD  (cytosol)
   Genes: cyaY [b3807] and sufB [b1683] and sufC [b1682] and sufD [b1681] and sufE [b1679] and sufS [b1680]

69. SUF [4Fe-4S] Reduction (S4FE4SR)
   FADH2 + 2 H+ + SufBCD with two bound [2Fe-2S] clusters → SufBCD with bound [4Fe-4S] cluster + FAD  (cytosol)
   Genes: sufB [b1683] and sufC [b1682] and sufD [b1681]

70. SUF [4Fe-4S] Transfer (S4FE4ST)
   SufBCD with bound [4Fe-4S] cluster + 4 H+ → [4Fe-4S] iron-sulfur cluster + SufBCD scaffold complex  (cytosol)
   Genes: sufA [b1684] and sufB [b1683] and sufC [b1682] and sufD [b1681]

71. Lipoate synthase (LIPOS)
   H+ + NAD+ + 2 S-Adenosyl-L-methionine + Octanoate (protein bound) + [4Fe-4S] iron-sulfur cluster → NADH + 2 L-Methionine + 2 Fe2+ + 2 5'-Deoxyadenosine + [2Fe-2S] iron-sulfur cluster + Lipoate (protein bound)  (cytosol)
   Genes: lipA [b0628]

72. 5'-deoxyadenosine nuclosidase (5DOAN)
   H2O + 5'-Deoxyadenosine → Adenine + 5'-deoxyribose  (cytosol)
   Genes: mtn [b0159]

73. Sirohydrochlorin ferrochelatase (SHCHF), EC 4.99.1.4
   Fe2+ + Sirohydrochlorin → Siroheme + 3 H+  (cytosol)
   Genes: cysG [b3368]

74. SUF [2Fe-2S] regeneration (S2FE2SR)
   H2O + ATP + SufBCD scaffold complex + SufSE with bound sulfur + [2Fe-1S] desulfurated iron-sulfur cluster → SufBCD with bound [2Fe-2S] cluster + 5 H+ + ADP + SufSE sulfur acceptor complex + Phosphate  (cytosol)
   Genes: sufB [b1683] and sufC [b1682] and sufD [b1681] and sufE [b1679] and sufS [b1680]

75. SUF [2Fe-2S] Transfer (S2FE2ST)
   SufBCD with bound [2Fe-2S] cluster + 4 H+ → SufBCD scaffold complex + [2Fe-2S] iron-sulfur cluster  (cytosol)
   Genes: sufA [b1684] and sufB [b1683] and sufC [b1682] and sufD [b1681]

76. SUF Cysteine desulfuration (SCYSDS)
   L-Cysteine + SufSE sulfur acceptor complex → SufSE with bound sulfur + L-Alanine  (cytosol)
   Genes: sufE [b1679] and sufS [b1680]

77. MoaD sulfuration (nadh, assumed) (MOADSUx)
   IscS with bound sulfur + MoaD Protein with bound AMP + NADH → MoaD Protein with thiocarboxylate + IscS sulfur acceptor protein + AMP + NAD+  (cytosol)
   Genes: iscS [b2530] and moaD [b0784]

78. Molybdopterin synthase (MPTS)
   Cu2+ + 2 MoaD Protein with thiocarboxylate + Cyclic pyranopterin monophosphate → Molybdopterin + 5 H+ + 2 MoaD Protein with carboxylate  (cytosol)
   Genes: moaD [b0784] and moaE [b0785]

79. Molybdopterin synthase sulfurylase (MPTSS)
   H+ + ATP + MoaD Protein with carboxylate → MoaD Protein with bound AMP + Diphosphate  (cytosol)
   Genes: moeB [b0826]

80. Molybdopterin adenylyltransferase (MPTAT), EC 2.7.7.75
   H+ + Molybdopterin + ATP → Diphosphate + Adenylated molybdopterin  (cytosol)
   Genes: mog [b0009]

81. Bis-molybdenum cofactor synthase (BMOCOS)
   Molybdenum cofactor + Adenylated molybdopterin → Cu2+ + AMP + Bis-molybdenum cofactor  (cytosol)
   Genes: moeA [b0827]

82. Bis-molybdopterin guanine dinucleotide synthase (single GDP) (BMOGDS1)
   GTP + Bis-molybdenum cofactor + H+ → Bis-molybdopterin mono-guanine dinucleotide + Diphosphate  (cytosol)
   Genes: mobA [b3857] or (mobA [b3857] and mobB [b3856])

83. Bis-molybdopterin guanine dinucleotide synthase (BMOGDS2)
   Bis-molybdopterin mono-guanine dinucleotide + GTP + H+ → Diphosphate + Bis-molybdopterin guanine dinucleotide  (cytosol)
   Genes: mobA [b3857] or (mobA [b3857] and mobB [b3856])

84. Tungsten bispterin cofactor synthase (BWCOS)
   Tungsten binding cofactor + Adenylated molybdopterin → Cu2+ + Tungsten bispterin cofactor + AMP  (cytosol)
   Genes: moeA [b0827]

85. Tungsten bispterin guanine dinucleotide synthase (single GDP) (BWCOGDS1)
   Tungsten bispterin cofactor + GTP + H+ → Diphosphate + Tungsten bispterin cofactor mono-guanine dinucleotide  (cytosol)
   Genes: mobA [b3857] or (mobA [b3857] and mobB [b3856])

86. Tungsten bispterin guanine dinucleotide synthase (BWCOGDS2)
   Tungsten bispterin cofactor mono-guanine dinucleotide + GTP + H+ → Diphosphate + Tungsten bispterin cofactor guanine dinucleotide  (cytosol)
   Genes: mobA [b3857] or (mobA [b3857] and mobB [b3856])

87. Molybdenum cofactor synthase (MOCOS)
   Molybdate + Adenylated molybdopterin + 2 H+ → Cu2+ + H2O + Molybdenum cofactor + AMP  (cytosol)
   Genes: moeA [b0827]

88. Molybdopterin cytidine dinucleotide synthase (MOCDS)
   CTP + Molybdenum cofactor + H+ → Diphosphate + Molybdopterin cytosine dinucleotide  (cytosol)
   Genes: mocA [b2877]

89. Molybdopterin guanine dinucleotide synthase (MOGDS)
   Molybdenum cofactor + GTP + H+ → Diphosphate + Molybdopterin guanine dinucleotide  (cytosol)
   Genes: mobA [b3857] or (mobA [b3857] and mobB [b3856])

90. Tungsten pterin cofactor synthase (WCOS)
   2 H+ + Tungstate + Adenylated molybdopterin → Cu2+ + H2O + AMP + Tungsten binding cofactor  (cytosol)
   Genes: moeA [b0827]

91. Gamma-glutamylcysteine synthetase (GLUCYS), EC 6.3.2.2
   L-Cysteine + ATP + L-Glutamate → Gamma-L-Glutamyl-L-cysteine + H+ + ADP + Phosphate  (cytosol)
   Genes: gshA [b2688]

92. Glutathione synthetase (GTHS), EC 6.3.2.3
   ATP + Gamma-L-Glutamyl-L-cysteine + Glycine → Phosphate + H+ + ADP + Reduced glutathione  (cytosol)
   Genes: gshB [b2947]

93. Formaldehyde glutathione ligase (spontaneous) (FALGTHLs), EC 4.4.1.22
   Reduced glutathione + Formaldehyde ⇌ Hydroxymethylglutathione  (cytosol)
   Genes: none (spontaneous)

94. Formaldehyde dehydrogenase (FALDH2), EC 1.1.1, 1.1.1.284
   NAD+ + Hydroxymethylglutathione ⇌ H+ + NADH + S-Formylglutathione  (cytosol)
   Genes: frmA [b0356]

95. S-Formylglutathione hydralase (SFGTHi), EC 3.1.2.12
   H2O + S-Formylglutathione → Reduced glutathione + Formate + H+  (cytosol)
   Genes: yeiG [b2154] or frmB [b0355]

96. Glutathione oxidoreductase (GTHOr), EC 1.8.1.7
   NADPH + H+ + Oxidized glutathione ⇌ 2 Reduced glutathione + NADP+  (cytosol)
   Genes: gor [b3500]

97. Glutamyl-tRNA synthetase (GLUTRS), EC 6.1.1, 6.1.1.17, 6.1.1.24
   ATP + L-Glutamate + TRNA (Glu) → AMP + L-Glutamyl-tRNA(Glu) + Diphosphate  (cytosol)
   Genes: gltX [b2400]

98. Glutamyl-tRNA reductase (GLUTRR), EC 1.2.1.70
   NADPH + H+ + L-Glutamyl-tRNA(Glu) → NADP+ + L-Glutamate 1-semialdehyde + TRNA (Glu)  (cytosol)
   Genes: hemA [b1210]

99. Glutamate-1-semialdehyde aminotransferase (G1SAT), EC 5.4.3.8
   L-Glutamate 1-semialdehyde ⇌ 5-Amino-4-oxopentanoate  (cytosol)
   Genes: hemL [b0154]

100. Porphobilinogen synthase (PPBNGS), EC 4.2.1.24
   2 5-Amino-4-oxopentanoate → Porphobilinogen + 2 H2O + H+  (cytosol)
   Genes: hemB [b0369]

101. Hydroxymethylbilane synthase (HMBS), EC 2.5.1.61, 4.3.1.8
   4 Porphobilinogen + H2O → Hydroxymethylbilane + 4 Ammonium  (cytosol)
   Genes: hemC [b3805]

102. Uroporphyrinogen-III synthase (UPP3S), EC 4.2.1.75
   Hydroxymethylbilane → H2O + Uroporphyrinogen III  (cytosol)
   Genes: hemD [b3804]

103. Uroporphyrinogen methyltransferase (UPP3MT), EC 2.1.1.107
   2 S-Adenosyl-L-methionine + Uroporphyrinogen III → Dihydrosirohydrochlorin + 2 S-Adenosyl-L-homocysteine + H+  (cytosol)
   Genes: hemX [b3803] or cysG [b3368]

104. Sirohydrochlorin dehydrogenase (NAD) (SHCHD2), EC 1.3.1.76
   Dihydrosirohydrochlorin + NAD+ → NADH + Sirohydrochlorin + H+  (cytosol)
   Genes: cysG [b3368]